Cardiolipin Biosynthesis CL(12:0/12:0/16:1(11Z)/30:0) (SMP0005187, PW005985)

Organism: Saccharomyces cerevisiae
Category: Metabolic

Summary
The biosynthesis of cardiolipin (CL) begins in the endoplasmic reticulum. Glycerone phosphate interacts with an NADPH resulting in the release of NADP and glycerol 3-phosphate. Glycerol 3-phosphate reacts with glycerol-3-phosphate O-acyltransferase resulting in the release of 1-acyl-sn-glycerol 3-phosphate (lysophosphatidic acid or LysoPA). The resulting compound reacts with an acyl-CoA via lysophosphatidate acyltransferase, resulting in the release of a phosphatidic acid (PA or 1,2-diacyl-sn-glycerol 3-phosphate). Phosphatidic acid is transported to the mitochondrial outer membrane. Once in, it gets transported into the mitochondrial inner membrane. The phosphatidic acid reacts with cytidine triphosphate through a phosphatidate cytidyltransferase resulting in the release of a CDP-diacylglycerol (CDP-DG). The resulting compound reacts with a glycerol 3-phosphate through a CDP-diacylglycerol-glycerol-3-phosphate 3-phosphatidyltransferase resulting in the release of cytidine monophosphate and phosphatidylglycerophosphate (PGP). PGP reacts with phosphatidylglycerophosphatase GEP4 resulting in the release of phosphatidylglycerol (PG). PG reacts with a CDP-DG through a cardiolipin synthase resulting in the release of CL and cytidine monophosphate. Cardiolipin remodelling begins with the removal of an acyl chain to form 1-monolysocardiolipin (1-MLCL) via the lipase Cld1p. This is followed by the enzyme Taz1p transferring an acyl chain from a phospholipid (e.g. phosphatidylcholine) to reform cardiolipin.

Proteins
Glycerol-3-phosphate O-acyltransferase 2 (GPT2, P36148); Glycerol-3-phosphate O-acyltransferase 1 (SCT1, P32784); acyl-CoA:lyso-phospholipid acyltransferase (ALE1, Q08548); Probable 1-acyl-sn-glycerol-3-phosphate acyltransferase (SLC1, P33333); Lipase 4 (TGL4, P36165); Lysophosphatidic acid:oleoyl-CoA acyltransferase 1 (LOA1, Q06508); Lipase 5 (TGL5, Q12043); CDP-diacylglycerol--glycerol-3-phosphate 3-phosphatidyltransferase (PGS1, P25578); Phosphatidate cytidylyltransferase, mitochondrial (TAM41, P53230); Phosphatidylglycerophosphatase GEP4, mitochondrial (GEP4, P38812); Protein UPS1, mitochondrial (UPS1, Q05776); Mitochondrial distribution and morphology protein 34 (MDM34, P53083); Phosphatidate cytidylyltransferase (CDS1, P38221); Mitochondrial distribution and morphology protein 35 (MDM35, O60200); Maintenance of mitochondrial morphology protein 1 (MMM1, P41800); Mitochondrial distribution and morphology protein 10 (MDM10, P18409); Mitochondrial distribution and morphology protein 12 (MDM12, Q92328); Cardiolipin synthase (CMP-forming) (CRD1, Q07560); lipase Cldp1 (CENPK1137D_3078, N1P9W4); transacylase Taz1p (CENPK1137D_1833, N1NWI7)

Metabolites
(2E)-Hexadecenoyl-CoA; 1-MLCL(0:0/16:0/16:0/16:0); 1-palmitoylglycerol 3-phosphate; 2-MLCL(16:0/16:0/16:0/0:0); CDP-DG(12:0/12:0); CDP-DG(16:1(11Z)/30:0); CL(12:0/12:0/16:1(11Z)/30:0); Coenzyme A; Cytidine monophosphate; Cytidine triphosphate; Glycerol 3-phosphate; Glycerone phosphate; Hydrogen Ion; NADP; NADPH; PA(12:0/12:0); PG(12:0/12:0); PGP(12:0/12:0); Palmityl-CoA; Phosphate; Pyrophosphate; Water

Reactions
1. Hydrogen Ion + Glycerone phosphate + NADPH => NADP + Glycerol 3-phosphate
2. (2E)-Hexadecenoyl-CoA + Glycerol 3-phosphate => Coenzyme A + 1-palmitoylglycerol 3-phosphate; catalyst: Glycerol-3-phosphate O-acyltransferase (GPT2, SCT1)
3. Palmityl-CoA + 1-palmitoylglycerol 3-phosphate => Coenzyme A + PA(12:0/12:0); catalyst: oleoyl-CoA: lysophosphatidate acyltransferase (LOA1, ALE1, TGL4, SLC1, TGL5)
4. Transport: PA(12:0/12:0) [Endoplasmic Reticulum] => PA(12:0/12:0) [Mitochondrial Outer Membrane]; transporter: ERMES COMPLEX (MMM1, MDM12, MDM10, MDM34)
5. Transport: PA(12:0/12:0) [Mitochondrial Outer Membrane] => PA(12:0/12:0) [Inner Membrane]; transporter: Ups1/Mdm35p heterodimer (UPS1, MDM35)
6. Cytidine triphosphate + Hydrogen Ion + PA(12:0/12:0) => CDP-DG(12:0/12:0) + Pyrophosphate; catalyst: Phosphatidate cytidylyltransferase (CDS1, TAM41); EC 2.7.7.41
7. CDP-DG(12:0/12:0) + Glycerol 3-phosphate => Cytidine monophosphate + PGP(12:0/12:0) + Hydrogen Ion; catalyst: CDP-diacylglycerol--glycerol-3-phosphate 3-phosphatidyltransferase (PGS1); EC 2.7.8.5
8. Water + PGP(12:0/12:0) => PG(12:0/12:0) + Phosphate; catalyst: Phosphatidylglycerophosphatase GEP4, mitochondrial (GEP4); EC 3.1.3.27
9. PG(12:0/12:0) + CDP-DG(16:1(11Z)/30:0) => Cytidine monophosphate + Hydrogen Ion + CL(12:0/12:0/16:1(11Z)/30:0); catalyst: Cardiolipin synthase (CMP-forming) (CRD1); EC 2.7.8.41
10. CL(12:0/12:0/16:1(11Z)/30:0) => CL(12:0/12:0/16:1(11Z)/30:0) (the change is not specified)
11. CL(12:0/12:0/16:1(11Z)/30:0) => 1-MLCL(0:0/16:0/16:0/16:0); catalyst: lipase Cldp1 (CENPK1137D_3078)
12. 1-MLCL(0:0/16:0/16:0/16:0) => 2-MLCL(16:0/16:0/16:0/0:0)
13. 2-MLCL(16:0/16:0/16:0/0:0) => 2-MLCL(16:0/16:0/16:0/0:0) (the change is not specified)
14. 2-MLCL(16:0/16:0/16:0/0:0) => CL(12:0/12:0/16:1(11Z)/30:0); catalyst: transacylase Taz1p (CENPK1137D_1833)